Nucleotide sugar metabolism in Vibrio parahaemolyticus v110
Subsystem of AGORA2 Vibrio parahaemolyticus v110, a genome-scale metabolic model of Vibrio parahaemolyticus v110, version 2.01. It holds 5 reactions and 12 genes.

- D-Glucose 1-phosphate + GTP + H+ => GDP-glucose + Diphosphate in the cytosol. GTP:alpha-D-glucose-1-phosphate guanylyltransferase, encoded by WP_023624106.1 or I605_RS0115485.
- ADP + D-Glucose 1-phosphate + H+ <=> ADP alpha-D-glucoside(2-) + phosphate in the cytosol. ADP:glucose-1-phosphate adenylyltransferase, encoded by WP_005464869.1 or WP_023624894.1.
- dTTP + D-Glucose 1-phosphate + H+ => dTDP-glucose(2-) + Diphosphate in the cytosol. Glucose-1-Phosphate Thymidylyltransferase (EC 2.7.7.24), encoded by I605_RS0116645 or WP_023624168.1. MetaNetX MNXR69063.
- dTDP-glucose(2-) => dTDP-4-dehydro-6-deoxy-alpha-D-glucose(2-) + H2O in the cytosol. DTDPglucose 4, 6-Dehydratase (EC 4.2.1.46), encoded by I605_RS0116650 or WP_023623938.1 or I605_RS0113500 or WP_015296125.1. MetaNetX MNXR5009.
- ATP + alpha-D-Ribose 5-phosphate <=> ADP + H+ + D-Ribose 1,5-bisphosphate in the cytosol. ATP:D-ribose-5-phosphate 1-phosphotransferase, encoded by I605_RS0114350 or WP_005450744.1.